Cobalamin transport and metabolism - Mycobacterium tuberculosis F11
KEGG pathway mtf04980
Organism: Mycobacterium tuberculosis F11 (Prokaryotes > Bacteria > Actinomycetota > Mycobacterium)
The steps and any description are KEGG's general ones. This genome's genes are matched to them by orthology.
Class: Organismal Systems > Digestive system

Interactions and regulation (reference wiring, genes placed by orthology):
  Key: -> activation, -| inhibition, => induced expression, =| repressed expression, --- binding, -+- dissociation, ..> indirect effect, -/- lost interaction, ... state change.
  TBFG_11341 [MMAB] -> Cob(II)alamin (binding/association)
  Cobamide coenzyme -> TBFG_11522 [MUT]/TBFG_11523 [MUT]
  Cobamide coenzyme --- TBFG_11526 [MMAA]
  TBFG_11526 [MMAA] --- TBFG_11522 [MUT]/TBFG_11523 [MUT]

Genes:
  TBFG_11341: conserved hypothetical protein [K00798; EC 2.5.1.17]
  TBFG_11526: arginine/ornithine transport system ATPase [K07588; EC 3.6.5.-]
  TBFG_11522: methylmalonyl-CoA mutase small subunit mutA [K01847; EC 5.4.99.2]
  TBFG_11523: methylmalonyl-CoA mutase large subunit mutB [K01847; EC 5.4.99.2]
  TBFG_12156: 5-methyltetrahydrofolate-homocystein methyltransferase metH [K00548; EC 2.1.1.13]
